Cardiolipin Biosynthesis CL(a-13:0/i-21:0/a-25:0/i-18:0)[rac] (SMP0529152)

Organism: Mus musculus
Category: Metabolite Pathway / Metabolic

Description:
Cardiolipin (CL) is an important component of the inner mitochondrial membrane where it constitutes about 20% of the total lipid composition. It is essential for the optimal function of numerous enzymes that are involved in mitochondrial energy metabolism (Wikipedia). Cardiolipin biosynthesis occurs mainly in the mitochondria, but there also exists an alternative synthesis route for CDP-diacylglycerol that takes place in the endoplasmic reticulum. This second route may supplement this pathway. All membrane-localized enzymes are coloured dark green in the image. First, dihydroxyacetone phosphate (or glycerone phosphate) from glycolysis is used by the cytosolic enzyme glycerol-3-phosphate dehydrogenase [NAD(+)] to synthesize sn-glycerol 3-phosphate. Second, the mitochondrial outer membrane enzyme glycerol-3-phosphate acyltransferase esterifies an acyl-group to the sn-1 position of sn-glycerol 3-phosphate to form 1-acyl-sn-glycerol 3-phosphate (lysophosphatidic acid or LPA). Third, the enzyme 1-acyl-sn-glycerol-3-phosphate acyltransferase converts LPA into phosphatidic acid (PA or 1,2-diacyl-sn-glycerol 3-phosphate) by esterifying an acyl-group to the sn-2 position of the glycerol backbone. PA is then transferred to the inner mitochondrial membrane to continue cardiolipin synthesis. Fourth, magnesium-dependent phosphatidate cytidylyltransferase catalyzes the conversion of PA into CDP-diacylglycerol. Fifth, CDP-diacylglycerol--glycerol-3-phosphate 3-phosphatidyltransferase synthesizes phosphatidylglycerophosphate (PGP). Sixth, phosphatidylglycerophosphatase and protein-tyrosine phosphatase dephosphorylates PGP to form phosphatidylglycerol (PG). Last, cardiolipin synthase catalyzes the synthesis of cardiolipin by transferring a phosphatidyl group from a second CDP-diacylglycerol to PG. It requires a divalent metal cation cofactor.

Reactions among these elements:
1. Dihydroxyacetone phosphate + NADH => Glycerol 3-phosphate + NAD; enzyme: Glycerol-3-phosphate dehydrogenase [NAD(+)], cytoplasmic (Gpd1)
2. Anteisotridecanoyl-CoA + Glycerol 3-phosphate => Coenzyme A + LysoPA(a-13:0/0:0); enzyme: Glycerol-3-phosphate acyltransferase
3. LysoPA(a-13:0/0:0) + Isoheneicosanoyl-CoA => PA(a-13:0/i-21:0) + Coenzyme A; enzyme: 1-Acyl-sn-glycerol-3-phosphate acyltransferase epsilon
4. Cytidine triphosphate + PA(a-13:0/i-21:0) => Pyrophosphate + CDP-DG(a-13:0/i-21:0); enzyme: Phosphatidate cytidylyltransferase 2
5. CDP-DG(a-13:0/i-21:0) + Glycerol 3-phosphate => PGP(a-13:0/i-21:0) + Cytidine monophosphate; enzyme: CDP-diacylglycerol--glycerol-3-phosphate 3-phosphatidyltransferase, mitochondrial

Proteins:
Glycerol-3-phosphate dehydrogenase [NAD(+)], cytoplasmic (Gpd1, P13707); Glycerol-3-phosphate dehydrogenase [NAD(+)], cytoplasmic (Gpd1, Q5DTS5); 1-Acyl-sn-glycerol-3-phosphate acyltransferase epsilon (Agpat5, Q9D1E8); 1-acyl-sn-glycerol-3-phosphate acyltransferase epsilon (Agpat5, Q8CGN6); Phosphatidate cytidylyltransferase 2 (Cds2, Q99L43); Phosphatidate cytidylyltransferase 2 (Cds2, Q6NSU1); CDP-diacylglycerol--glycerol-3-phosphate 3-phosphatidyltransferase, mitochondrial (Pgs1, Q8BHF7); CDP-diacylglycerol--glycerol-3-phosphate 3-phosphatidyltransferase, mitochondrial (Pgs1, Q8R4R7); Phosphatidylglycerophosphatase and protein-tyrosine phosphatase 1 (Ptpmt1, Q66GT5); Phosphatidylglycerophosphatase and protein-tyrosine phosphatase 1 (Ptpmt1, Q9D622); Glycerol-3-phosphate acyltransferase; Cardiolipin synthase

Genes in the diagram:
Gpam, Crls1

Metabolites:
Anteisotridecanoyl-CoA; CDP-DG(a-13:0/i-21:0); CDP-DG(a-25:0/i-18:0); Coenzyme A; Cytidine monophosphate; Cytidine triphosphate; Dihydroxyacetone phosphate; Glycerol 3-phosphate; Hydrogen Ion; Isoheneicosanoyl-CoA; LysoPA(a-13:0/0:0); NAD; NADH; PA(a-13:0/i-21:0); PG(16:0/16:0); PGP(a-13:0/i-21:0); Phosphate; Pyrophosphate; Water

References:
PMID 3027100, PMID 3755721, PMID 3015943, PMID 1721057, PMID 16682971, PMID 16141072